L-homoserine biosynthesis in an organism or community that the file does not name
Subsystem of Andres (Talon-Jost/SynCom), a genome-scale metabolic model of an organism or community that the file does not name. It holds 4 reactions and 3 genes.

- ATP + L-Aspartate <-> ADP + 4-Phospho-L-aspartate in the cytosol. ATP:L-aspartate 4-phosphotransferase (EC 2.7.2.4), encoded by gnl_DSMZ_unitig_0_quiver_consensus_5168887_5167688.
- Phosphate + NADP + L-Aspartate4-semialdehyde <-> H+ + NADPH + 4-Phospho-L-aspartate in the cytosol. L-Aspartate-4-semialdehyde:NADP+ oxidoreductase (phosphorylating) (EC 1.2.1.11), encoded by gnl_DSMZ_unitig_0_quiver_consensus_2211777_2212865.
- H+ + NADH + L-Aspartate4-semialdehyde -> NAD + L-Homoserine in the cytosol. L-Homoserine:NAD+ oxidoreductase (EC 1.1.1.3), encoded by gnl_DSMZ_unitig_0_quiver_consensus_1231838_1233070.
- H+ + NADPH + L-Aspartate4-semialdehyde -> NADP + L-Homoserine in the cytosol. L-Homoserine:NADP+ oxidoreductase (EC 1.1.1.3), encoded by gnl_DSMZ_unitig_0_quiver_consensus_1231838_1233070.